One subsystem of AGORA2 Ruminococcaceae nov ERR1022409, a genome-scale metabolic model of Ruminococcaceae nov ERR1022409, version 2.01: 3 reactions and 1 gene.

- 4-Aminobutanal + H2O + NAD+ → 4-Aminobutanoate + 2 H+ + NADH in the cytosol. Aminobutyraldehyde Dehydrogenase (EC 1.2.1.-, 1.2.1.19, 1.2.1.3), encoded by ERR1022409.contigs.RAST.CDS.2487.
- 4-Aminobutanal + H2O + NADP+ ⇌ 4-Aminobutanoate + 2 H+ + NADPH in the cytosol. 4-Aminobutyraldehyde:nad[c]+ oxidoreductase (EC 1.2.1.3), encoded by ERR1022409.contigs.RAST.CDS.2487.
- beta-Aminopropion aldehyde + H2O + NAD+ → beta-alanine + 2 H+ + NADH in the cytosol. Beta-Aminopropion Aldehyde:NAD+ Oxidoreductase, encoded by ERR1022409.contigs.RAST.CDS.2487.

Subsystem: Beta-alanine metabolism